Ether lipid metabolism in Homo sapiens
Subsystem of ecModel (SysBioChalmers/EnzymeConstrained_humanModels), a genome-scale metabolic model of Homo sapiens. It holds 46 reactions and 24 genes.

reaction | equation | compartment | EC | gene rule | PMID
(arm) | 2 H+ + 2 NADPH + palmitoyl-CoA => pmet_HMR_0703 | peroxisome | - | FAR2 or FAR1 | -
(No1) | pmet_HMR_0703 [peroxisome] + 1.292e-06 prot_Q96K12 [extracellular] => CoA [peroxisome] + hexadecanol [peroxisome] + 2 NADP+ [peroxisome] | several | - | FAR2 | -
(No2) | pmet_HMR_0703 [peroxisome] + 1.292e-06 prot_Q8WVX9 [extracellular] => CoA [peroxisome] + hexadecanol [peroxisome] + 2 NADP+ [peroxisome] | several | - | FAR1 | -
(arm) | 2-acyl-1-alkyl-sn-glycero-3-phosphate + H2O => pmet_HMR_7598 | cytosol | - | PLPP1 or LPIN2 or PLPPR2 or LPIN3 or LPIN1 or PLPP5 or PLPP3 | -
(No1) | 7.8468e-07 prot_O14494 [extracellular] + pmet_HMR_7598 [cytosol] => 1-alkyl-2-acylglycerol [cytosol] + Pi [cytosol] | several | - | PLPP1 | -
(arm) | 1-alkyl-2-acylglycerol + CDP-choline => pmet_HMR_7600 | cytosol | - | CHPT1 or CEPT1 | -
(No1) | 0.99562 prot_Q8WUD6 [extracellular] + pmet_HMR_7600 [cytosol] => 1-radyl-2-acyl-sn-glycero-3-phosphocholine [cytosol] + CMP [cytosol] | several | - | CHPT1 | -
(arm) | 1-radyl-2-acyl-sn-glycero-3-phosphocholine + H2O => pmet_HMR_7615 | cytosol | - | PLA2G4C or PLA2G12A or PLA2G12B or JMJD7-PLA2G4B or PLA2G1B or PLAAT3 or PLA2G6 or PLA2G2A | -
(No1) | 1.3275e-08 prot_Q9UP65 [extracellular] + pmet_HMR_7615 [cytosol] => 1-organyl-2-lyso-sn-glycero-3-phosphocholine [cytosol] + fatty acid-LD-TG2 pool [cytosol] | several | - | PLA2G4C | -
(arm) | 1-organyl-2-lyso-sn-glycero-3-phosphocholine + acyl-CoA-LD-TG2 pool => pmet_HMR_7614 | cytosol | - | LPCAT2 or LPCAT3 or LPCAT1 or LPCAT4 | -
(No1) | 0.00038389 prot_Q7L5N7 [extracellular] + pmet_HMR_7614 [cytosol] => 1-radyl-2-acyl-sn-glycero-3-phosphocholine [cytosol] + CoA [cytosol] | several | - | LPCAT2 | -
(No2) | 0.00038389 prot_Q6P1A2 [extracellular] + pmet_HMR_7614 [cytosol] => 1-radyl-2-acyl-sn-glycero-3-phosphocholine [cytosol] + CoA [cytosol] | several | - | LPCAT3 | -
(No3) | 0.00038389 prot_Q8NF37 [extracellular] + pmet_HMR_7614 [cytosol] => 1-radyl-2-acyl-sn-glycero-3-phosphocholine [cytosol] + CoA [cytosol] | several | - | LPCAT1 | -
(No4) | 0.00038389 prot_Q643R3 [extracellular] + pmet_HMR_7614 [cytosol] => 1-radyl-2-acyl-sn-glycero-3-phosphocholine [cytosol] + CoA [cytosol] | several | - | LPCAT4 | -
(No2) | 1.3275e-08 prot_Q9BZM1 [extracellular] + pmet_HMR_7615 [cytosol] => 1-organyl-2-lyso-sn-glycero-3-phosphocholine [cytosol] + fatty acid-LD-TG2 pool [cytosol] | several | - | PLA2G12A | -
(No3) | 0.00025253 prot_Q9BX93 [extracellular] + pmet_HMR_7615 [cytosol] => 1-organyl-2-lyso-sn-glycero-3-phosphocholine [cytosol] + fatty acid-LD-TG2 pool [cytosol] | several | - | PLA2G12B | -
(No4) | 1.3275e-08 prot_P04054 [extracellular] + pmet_HMR_7615 [cytosol] => 1-organyl-2-lyso-sn-glycero-3-phosphocholine [cytosol] + fatty acid-LD-TG2 pool [cytosol] | several | - | PLA2G1B | -
(No5) | 0.00025253 prot_P53816 [extracellular] + pmet_HMR_7615 [cytosol] => 1-organyl-2-lyso-sn-glycero-3-phosphocholine [cytosol] + fatty acid-LD-TG2 pool [cytosol] | several | - | PLAAT3 | -
(No6) | 1.3275e-08 prot_O60733 [extracellular] + pmet_HMR_7615 [cytosol] => 1-organyl-2-lyso-sn-glycero-3-phosphocholine [cytosol] + fatty acid-LD-TG2 pool [cytosol] | several | - | PLA2G6 | -
(No7) | 1.3275e-08 prot_P14555 [extracellular] + pmet_HMR_7615 [cytosol] => 1-organyl-2-lyso-sn-glycero-3-phosphocholine [cytosol] + fatty acid-LD-TG2 pool [cytosol] | several | - | PLA2G2A | -
(No2) | 0.0046975 prot_Q9Y6K0 [extracellular] + pmet_HMR_7600 [cytosol] => 1-radyl-2-acyl-sn-glycero-3-phosphocholine [cytosol] + CMP [cytosol] | several | - | CEPT1 | -
(No2) | 7.8468e-07 prot_Q92539 [extracellular] + pmet_HMR_7598 [cytosol] => 1-alkyl-2-acylglycerol [cytosol] + Pi [cytosol] | several | - | LPIN2 | -
(No3) | 7.8468e-07 prot_Q96GM1 [extracellular] + pmet_HMR_7598 [cytosol] => 1-alkyl-2-acylglycerol [cytosol] + Pi [cytosol] | several | - | PLPPR2 | -
(No4) | 7.8468e-07 prot_Q9BQK8 [extracellular] + pmet_HMR_7598 [cytosol] => 1-alkyl-2-acylglycerol [cytosol] + Pi [cytosol] | several | - | LPIN3 | -
(No5) | 7.8468e-07 prot_Q14693 [extracellular] + pmet_HMR_7598 [cytosol] => 1-alkyl-2-acylglycerol [cytosol] + Pi [cytosol] | several | - | LPIN1 | -
(No6) | 7.8468e-07 prot_Q8NEB5 [extracellular] + pmet_HMR_7598 [cytosol] => 1-alkyl-2-acylglycerol [cytosol] + Pi [cytosol] | several | - | PLPP5 | -
(No7) | 7.8468e-07 prot_O14495 [extracellular] + pmet_HMR_7598 [cytosol] => 1-alkyl-2-acylglycerol [cytosol] + Pi [cytosol] | several | - | PLPP3 | -
(arm) | 1-(1-alkenyl)-sn-glycero-3-phosphoethanolamine + acyl-CoA-LD-TG2 pool => pmet_HMR_7602 | cytosol | - | LPCAT2 or LPCAT3 or LPCAT1 or LPCAT4 | -
(No1) | 0.00038389 prot_Q7L5N7 [extracellular] + pmet_HMR_7602 [cytosol] => CoA [cytosol] + O-1-alk-1-enyl-2-acyl-sn-glycero-3-phosphoethanolamine [cytosol] | several | - | LPCAT2 | -
(arm) | H2O + O-1-alk-1-enyl-2-acyl-sn-glycero-3-phosphoethanolamine => pmet_HMR_7603 | cytosol | - | PLA2G4C or PLA2G12A or PLA2G12B or JMJD7-PLA2G4B or PLA2G1B or PLAAT3 or PLA2G6 or PLA2G2A | -
(No1) | 1.3275e-08 prot_Q9UP65 [extracellular] + pmet_HMR_7603 [cytosol] => 1-(1-alkenyl)-sn-glycero-3-phosphoethanolamine [cytosol] + fatty acid-LD-TG2 pool [cytosol] | several | - | PLA2G4C | -
(No2) | 1.3275e-08 prot_Q9BZM1 [extracellular] + pmet_HMR_7603 [cytosol] => 1-(1-alkenyl)-sn-glycero-3-phosphoethanolamine [cytosol] + fatty acid-LD-TG2 pool [cytosol] | several | - | PLA2G12A | -
(No3) | 0.00025253 prot_Q9BX93 [extracellular] + pmet_HMR_7603 [cytosol] => 1-(1-alkenyl)-sn-glycero-3-phosphoethanolamine [cytosol] + fatty acid-LD-TG2 pool [cytosol] | several | - | PLA2G12B | -
(No4) | 1.3275e-08 prot_P04054 [extracellular] + pmet_HMR_7603 [cytosol] => 1-(1-alkenyl)-sn-glycero-3-phosphoethanolamine [cytosol] + fatty acid-LD-TG2 pool [cytosol] | several | - | PLA2G1B | -
(No5) | 0.00025253 prot_P53816 [extracellular] + pmet_HMR_7603 [cytosol] => 1-(1-alkenyl)-sn-glycero-3-phosphoethanolamine [cytosol] + fatty acid-LD-TG2 pool [cytosol] | several | - | PLAAT3 | -
(No6) | 1.3275e-08 prot_O60733 [extracellular] + pmet_HMR_7603 [cytosol] => 1-(1-alkenyl)-sn-glycero-3-phosphoethanolamine [cytosol] + fatty acid-LD-TG2 pool [cytosol] | several | - | PLA2G6 | -
(No7) | 1.3275e-08 prot_P14555 [extracellular] + pmet_HMR_7603 [cytosol] => 1-(1-alkenyl)-sn-glycero-3-phosphoethanolamine [cytosol] + fatty acid-LD-TG2 pool [cytosol] | several | - | PLA2G2A | -
(reversible) (arm) | CMP + O-1-alk-1-enyl-2-acyl-sn-glycero-3-phosphoethanolamine => pmet_HMR_7604_REV | cytosol | - | CEPT1 or SELENOI | -
(reversible) (No1) | 0.0046975 prot_Q9Y6K0 [extracellular] + pmet_HMR_7604_REV [cytosol] => 1-alkenyl-2-acylglycerol [cytosol] + CDP-ethanolamine [cytosol] | several | - | CEPT1 | -
(arm) | 1-alkenyl-2-acylglycerol + CDP-ethanolamine => pmet_HMR_7604 | cytosol | - | CEPT1 or SELENOI | -
(No1) | 0.0046975 prot_Q9Y6K0 [extracellular] + pmet_HMR_7604 [cytosol] => CMP [cytosol] + O-1-alk-1-enyl-2-acyl-sn-glycero-3-phosphoethanolamine [cytosol] | several | - | CEPT1 | -
(No2) | 0.0046975 prot_Q9C0D9 [extracellular] + pmet_HMR_7604 [cytosol] => CMP [cytosol] + O-1-alk-1-enyl-2-acyl-sn-glycero-3-phosphoethanolamine [cytosol] | several | - | SELENOI | -
(reversible) (No2) | 0.0046975 prot_Q9C0D9 [extracellular] + pmet_HMR_7604_REV [cytosol] => 1-alkenyl-2-acylglycerol [cytosol] + CDP-ethanolamine [cytosol] | several | - | SELENOI | -
(No2) | 0.00038389 prot_Q6P1A2 [extracellular] + pmet_HMR_7602 [cytosol] => CoA [cytosol] + O-1-alk-1-enyl-2-acyl-sn-glycero-3-phosphoethanolamine [cytosol] | several | - | LPCAT3 | -
(No3) | 0.00038389 prot_Q8NF37 [extracellular] + pmet_HMR_7602 [cytosol] => CoA [cytosol] + O-1-alk-1-enyl-2-acyl-sn-glycero-3-phosphoethanolamine [cytosol] | several | - | LPCAT1 | -
(No4) | 0.00038389 prot_Q643R3 [extracellular] + pmet_HMR_7602 [cytosol] => CoA [cytosol] + O-1-alk-1-enyl-2-acyl-sn-glycero-3-phosphoethanolamine [cytosol] | several | - | LPCAT4 | -